A KEGG organism pathway
Organism: Magallana gigas (Pacific oyster) (Eukaryotes > Animals > other Protostomes > Mollusks) (part 3 of 11)
Projected from a reference pathway through KEGG orthologs, so not all of it need apply to this organism.

Reaction sequence 18
9) 2-Polyprenyl-3-methyl-5-hydroxy-6-methoxy-1,4-benzoquinone <=> Ubiquinone. 2-Polyprenyl-3-methyl-5-hydroxy-6-methoxy-1,4-benzoquinone + S-Adenosyl-L-methionine <=> Ubiquinone + S-Adenosyl-L-homocysteine (R08781, EC 2.1.1.64). Catalysed by polyprenyldihydroxybenzoate methyltransferase / 3-demethylubiquinol 3-O-methyltransferase: 105345298.

Reaction sequence 19
1) L-Tryptophan <=> L-Formylkynurenine. Reaction R00678 (105317582, 105327142, 117680482, 117690682, 105346105), as in step 1 of reaction sequence 17.
2) L-Formylkynurenine <=> L-Kynurenine. Reaction R01959 (105336362), as in step 2 of reaction sequence 17.
3) L-Kynurenine <=> 3-Hydroxy-L-kynurenine. Reaction R01960 (105326901, 105346010), as in step 3 of reaction sequence 17.
4) 3-Hydroxy-L-kynurenine <=> 3-Hydroxyanthranilate. Reaction R02668 (105325807), as in step 4 of reaction sequence 17.
5) 3-Hydroxyanthranilate <=> 2-Amino-3-carboxymuconate semialdehyde. Reaction R02665 (105319341), as in step 5 of reaction sequence 17.
6) 2-Amino-3-carboxymuconate semialdehyde <=> 2-Aminomuconate semialdehyde. 2-Amino-3-carboxymuconate semialdehyde <=> 2-Aminomuconate semialdehyde + CO2 (R04323, EC 4.1.1.45). Catalysed by aminocarboxymuconate-semialdehyde decarboxylase: 105337722.
7) 2-Aminomuconate semialdehyde <=> 2-Aminomuconate. 2-Aminomuconate semialdehyde + NAD+ + H2O <=> 2-Aminomuconate + H+ + NADH (R03889, EC 1.2.1.32). Catalysed by aminomuconate-semialdehyde dehydrogenase: 105347377.

Reaction sequence 20
1) Acetyl-CoA <=> Acetoacetyl-CoA. Reaction R00238 (105339623, 105348136, 105320064, 105342065, 105319875), as in step 28 of reaction sequence 2.
2) Acetoacetyl-CoA + Acetyl-CoA <=> (S)-3-Hydroxy-3-methylglutaryl-CoA. (S)-3-Hydroxy-3-methylglutaryl-CoA + CoA <=> Acetyl-CoA + H2O + Acetoacetyl-CoA (R01978, EC 2.3.3.10). Catalysed by hydroxymethylglutaryl-CoA synthase: 105345575.
3) (S)-3-Hydroxy-3-methylglutaryl-CoA <=> (R)-Mevalonate. (R)-Mevalonate + CoA + 2 NADP+ <=> (S)-3-Hydroxy-3-methylglutaryl-CoA + 2 NADPH + 2 H+ (R02082, EC 1.1.1.34). Catalysed by hydroxymethylglutaryl-CoA reductase (NADPH): 105320820.
4) (R)-Mevalonate <=> (R)-5-Phosphomevalonate. ATP + (R)-Mevalonate <=> ADP + (R)-5-Phosphomevalonate (R02245, EC 2.7.1.36). Catalysed by mevalonate kinase: 105343481.
5) (R)-5-Phosphomevalonate <=> (R)-5-Diphosphomevalonate. ATP + (R)-5-Phosphomevalonate <=> ADP + (R)-5-Diphosphomevalonate (R03245, EC 2.7.4.2). Catalysed by phosphomevalonate kinase: 105345139.
6) (R)-5-Diphosphomevalonate <=> Isopentenyl diphosphate. ATP + (R)-5-Diphosphomevalonate <=> ADP + Orthophosphate + Isopentenyl diphosphate + CO2 (R01121, EC 4.1.1.33). Catalysed by diphosphomevalonate decarboxylase: 105320621.
7) Isopentenyl diphosphate <=> Dimethylallyl diphosphate (R01123, EC 5.3.3.2). Catalysed by isopentenyl-diphosphate Delta-isomerase: 105328611.

Reaction sequence 21
1) Xanthine <=> Urate. Reaction R02103 (105320492, 105320513, 105320852, 105322104, 105338956), as in step 7 of reaction sequence 13. Alternatively: Reaction R02107 (105320492, 105320513, 105320852, 105322104, 105338956), as in step 7 of reaction sequence 13.
2) Urate <=> 5-Hydroxyisourate. Urate + Oxygen + H2O <=> 5-Hydroxyisourate + Hydrogen peroxide (R02106, EC 1.7.3.3). Catalysed by urate oxidase: 105344267.
3) 5-Hydroxyisourate <=> 5-Hydroxy-2-oxo-4-ureido-2,5-dihydro-1H-imidazole-5-carboxylate. 5-Hydroxyisourate + H2O <=> 5-Hydroxy-2-oxo-4-ureido-2,5-dihydro-1H-imidazole-5-carboxylate (R06601, EC 3.5.2.17). Catalysed by 5-hydroxyisourate hydrolase: 105338742.
4) 5-Hydroxy-2-oxo-4-ureido-2,5-dihydro-1H-imidazole-5-carboxylate <=> (S)-Allantoin. 5-Hydroxy-2-oxo-4-ureido-2,5-dihydro-1H-imidazole-5-carboxylate <=> (S)-Allantoin + CO2 (R06604, EC 4.1.1.97). Catalysed by 2-oxo-4-hydroxy-4-carboxy-5-ureidoimidazoline decarboxylase: 105325831.
5) (S)-Allantoin <=> Allantoate. (S)-Allantoin + H2O <=> Allantoate (R02425, EC 3.5.2.5). Catalysed by allantoinase: 105330147.
6) Allantoate <=> Urea. Allantoate + H2O <=> (S)-Ureidoglycolate + Urea (R02422, EC 3.5.3.4). Catalysed by allantoicase: 105338720.

Reaction sequence 22
1) Uracil <=> 5,6-Dihydrouracil. 5,6-Dihydrouracil + NADP+ <=> Uracil + NADPH + H+ (R00978, EC 1.3.1.2). Catalysed by dihydropyrimidine dehydrogenase (NADP+): 105346767.
2) 5,6-Dihydrouracil <=> 3-Ureidopropionate. 5,6-Dihydrouracil + H2O <=> 3-Ureidopropionate (R02269, EC 3.5.2.2). Catalysed by dihydropyrimidinase: 105340590.
3) 3-Ureidopropionate <=> beta-Alanine. 3-Ureidopropionate + H2O <=> beta-Alanine + CO2 + Ammonia (R00905, EC 3.5.1.6). Catalysed by beta-ureidopropionase: 105332652.
4) New starting compound: Thymine <=> (R)-5,6-Dihydrothymine. (R)-5,6-Dihydrothymine + NADP+ <=> Thymine + NADPH + H+ (R01415, EC 1.3.1.2). Catalysed by dihydropyrimidine dehydrogenase (NADP+): 105346767.
5) (R)-5,6-Dihydrothymine <=> (R)-3-Ureidoisobutyrate. (R)-5,6-Dihydrothymine + H2O <=> (R)-3-Ureidoisobutyrate (R03055, EC 3.5.2.2). Catalysed by dihydropyrimidinase: 105340590.
6) (R)-3-Ureidoisobutyrate <=> (R)-3-Amino-2-methylpropanoate. (R)-3-Ureidoisobutyrate + H2O <=> (R)-3-Amino-2-methylpropanoate + CO2 + Ammonia (R04666, EC 3.5.1.6). Catalysed by beta-ureidopropionase: 105332652.

Reaction sequence 23
1) [Protein]-L-serine + UDP-N-acetyl-D-galactosamine <=> Tn antigen. UDP-N-acetyl-D-galactosamine + [Protein]-L-serine <=> UDP + Tn antigen (R05907, EC 2.4.1.41). Catalysed by polypeptide N-acetylgalactosaminyltransferase: 105318443, 105319733, 105332406, 105337516, 105337655, 105340831, 105341251, 105342448, 105342717, 105342983, 105347760, 105348398, 117689290, 117689292.
2) Tn antigen <=> Thomsen-Friedenreich antigen. UDP-D-galactose + Tn antigen <=> UDP + Thomsen-Friedenreich antigen (R05908, EC 2.4.1.122). Catalysed by glycoprotein-N-acetylgalactosamine 3-beta-galactosyltransferase: 105317630, 105330676, 105335070, 105336958, 105340337, 105343374, 105345780, 109620918.
3) Thomsen-Friedenreich antigen <=> (Gal)1 (GalNAc)1 (GlcNAc)1 (Ser/Thr)1. UDP-N-acetyl-D-glucosamine + Thomsen-Friedenreich antigen <=> UDP + G00025 (R05912, EC 2.4.1.102). Catalysed by beta-1,3-galactosyl-O-glycosyl-glycoprotein beta-1,6-N-acetylglucosaminyltransferase: 105320752, 105334548, 105335887, 105336571, 105336746, 105336756, 105343968, 109619687, 117685721, 117685722, 117685724, 117685725, 117685726, 117691383, 117691384, 117691474; N-acetylglucosaminyltransferase 3, mucin type: 105334838, 105347403; beta-1,6-N-acetylglucosaminyltransferase 4: 117685728.
4) From the product of step 1: Tn antigen <=> (GalNAc)1 (GlcNAc)1 (Ser/Thr)1. UDP-N-acetyl-D-glucosamine + Tn antigen <=> UDP + G00028 (R05909, EC 2.4.1.147). Catalysed by acetylgalactosaminyl-O-glycosyl-glycoprotein beta-1,3-N-acetylglucosaminyltransferase: 105325144.
5) (GalNAc)1 (GlcNAc)1 (Ser/Thr)1 <=> (GalNAc)1 (GlcNAc)2 (Ser/Thr)1. UDP-N-acetyl-D-glucosamine + G00028 <=> UDP + G00029 (R05915, EC 2.4.1.148). Catalysed by N-acetylglucosaminyltransferase 3, mucin type: 105334838, 105347403.
6) From the product of step 1: Tn antigen <=> (GalNAc)1 (GlcNAc)1 (Ser/Thr)1. UDP-N-acetyl-D-glucosamine + Tn antigen <=> UDP + G00031 (R05910, EC 2.4.1.102). Catalysed by beta-1,3-galactosyl-O-glycosyl-glycoprotein beta-1,6-N-acetylglucosaminyltransferase: 105320752, 105334548, 105335887, 105336571, 105336746, 105336756, 105343968, 109619687, 117685721, 117685722, 117685724, 117685725, 117685726, 117691383, 117691384, 117691474.

Reaction sequence 24
1) L-Tyrosine <=> 3-(4-Hydroxyphenyl)pyruvate. L-Tyrosine + 2-Oxoglutarate <=> 3-(4-Hydroxyphenyl)pyruvate + L-Glutamate (R00734, EC 2.6.1.1, 2.6.1.5). Catalysed by tyrosine aminotransferase: 105345822; aspartate aminotransferase, cytoplasmic: 105330192; aspartate aminotransferase, mitochondrial: 105318268. Alternatively: L-Tyrosine + H2O + Oxygen <=> 3-(4-Hydroxyphenyl)pyruvate + Ammonia + Hydrogen peroxide (R00729, EC 1.4.3.2). Catalysed by L-amino-acid oxidase: 105329637, 105336817, 105336823.
2) 3-(4-Hydroxyphenyl)pyruvate <=> Homogentisate. 3-(4-Hydroxyphenyl)pyruvate + Oxygen <=> Homogentisate + CO2 (R02521, EC 1.13.11.27). Catalysed by 4-hydroxyphenylpyruvate dioxygenase: 105327112.
3) Homogentisate <=> 4-Maleylacetoacetate. Homogentisate + Oxygen <=> 4-Maleylacetoacetate (R02519, EC 1.13.11.5). Catalysed by homogentisate 1,2-dioxygenase: 105338971.
4) 4-Maleylacetoacetate <=> 4-Fumarylacetoacetate (R03181, EC 5.2.1.2). Catalysed by maleylacetoacetate isomerase: 105320844.
5) 4-Fumarylacetoacetate <=> Acetoacetate + Fumarate. Acetoacetate + Fumarate <=> 4-Fumarylacetoacetate + H2O (R01364, EC 3.7.1.2). Catalysed by fumarylacetoacetase: 105328095.

Reaction sequence 25
1) GTP <=> Formamidopyrimidine nucleoside triphosphate. GTP + H2O <=> Formamidopyrimidine nucleoside triphosphate (R00428, EC 3.5.4.16). Catalysed by GTP cyclohydrolase IA: 105318138.
2) Formamidopyrimidine nucleoside triphosphate <=> 2,5-Diaminopyrimidine nucleoside triphosphate. Formamidopyrimidine nucleoside triphosphate + H2O <=> 2,5-Diaminopyrimidine nucleoside triphosphate + Formate (R05046, EC 3.5.4.16). Catalysed by GTP cyclohydrolase IA: 105318138.
3) 2,5-Diaminopyrimidine nucleoside triphosphate <=> 2,5-Diamino-6-(5'-triphosphoryl-3',4'-trihydroxy-2'-oxopentyl)-amino-4-oxopyrimidine (R05048, EC 3.5.4.16). Catalysed by GTP cyclohydrolase IA: 105318138.
4) 2,5-Diamino-6-(5'-triphosphoryl-3',4'-trihydroxy-2'-oxopentyl)-amino-4-oxopyrimidine <=> 7,8-Dihydroneopterin 3'-triphosphate. 7,8-Dihydroneopterin 3'-triphosphate + H2O <=> 2,5-Diamino-6-(5'-triphosphoryl-3',4'-trihydroxy-2'-oxopentyl)-amino-4-oxopyrimidine (R04639, EC 3.5.4.16). Catalysed by GTP cyclohydrolase IA: 105318138.
5) 7,8-Dihydroneopterin 3'-triphosphate <=> 6-Pyruvoyltetrahydropterin. 7,8-Dihydroneopterin 3'-triphosphate <=> 6-Pyruvoyltetrahydropterin + Triphosphate (R04286, EC 4.2.3.12). Catalysed by 6-pyruvoyltetrahydropterin/6-carboxytetrahydropterin synthase: 105342043.
6) 6-Pyruvoyltetrahydropterin <=> Tetrahydrobiopterin. Tetrahydrobiopterin + 2 NADP+ <=> 6-Pyruvoyltetrahydropterin + 2 NADPH + 2 H+ (R08208, EC 1.1.1.153). Catalysed by sepiapterin reductase: 105317229, 117680385.

Reaction sequence 26
1) UDP <=> dUDP. Reaction R02018 (105348744, 105336299), as in step 7 of reaction sequence 14.
2) dUDP <=> dUTP. Reaction R02331 (105341901, 105343795, 105346431, 117686725, 105318231), as in step 8 of reaction sequence 14.
3) dUTP <=> dUMP. dUTP + H2O <=> dUMP + Diphosphate (R02100, EC 3.6.1.23). Catalysed by dUTP diphosphatase: 105343526, 105343546, 117683008.
4) dUMP <=> dTMP. dUMP + 5,10-Methylenetetrahydrofolate <=> Dihydrofolate + dTMP (R02101, EC 2.1.1.45). Catalysed by thymidylate synthase: 105330956.
5) dTMP <=> dTDP. ATP + dTMP <=> ADP + dTDP (R02094, EC 2.7.4.9). Catalysed by dTMP kinase: 105323720.
6) dTDP <=> dTTP. ATP + dTDP <=> ADP + dTTP (R02093, EC 2.7.4.6). Catalysed by nucleoside-diphosphate kinase: 105341901, 105343795, 105346431, 117686725; adenylate/nucleoside-diphosphate kinase: 105318231.

Reaction sequence 27
1) IMP <=> Xanthosine 5'-phosphate. IMP + NAD+ + H2O <=> Xanthosine 5'-phosphate + NADH + H+ (R01130, EC 1.1.1.205). Catalysed by IMP dehydrogenase: 105330403.
2) Xanthosine 5'-phosphate <=> GMP. ATP + Xanthosine 5'-phosphate + Ammonia <=> AMP + Diphosphate + GMP (R01230, EC 6.3.5.2). Catalysed by GMP synthase (glutamine-hydrolysing): 105329768. Alternatively: ATP + Xanthosine 5'-phosphate + L-Glutamine + H2O <=> AMP + Diphosphate + GMP + L-Glutamate (R01231, EC 6.3.5.2). Catalysed by GMP synthase (glutamine-hydrolysing): 105329768.
3) GMP <=> GDP. ATP + GMP <=> ADP + GDP (R00332, EC 2.7.4.8). Catalysed by guanylate kinase: 105338667, 117685650.
4) GDP <=> GTP. ATP + GDP <=> ADP + GTP (R00330, EC 2.7.4.6). Catalysed by nucleoside-diphosphate kinase: 105341901, 105343795, 105346431, 117686725; adenylate/nucleoside-diphosphate kinase: 105318231.

Reaction sequence 28
1) UMP <=> UDP. ATP + UMP <=> ADP + UDP (R00158, EC 2.7.4.14). Catalysed by UMP-CMP kinase: 105340736; UMP-CMP kinase 2, mitochondrial: 105336185.
2) UDP <=> UTP. ATP + UDP <=> ADP + UTP (R00156, EC 2.7.4.6). Catalysed by nucleoside-diphosphate kinase: 105341901, 105343795, 105346431, 117686725; adenylate/nucleoside-diphosphate kinase: 105318231.
3) UTP <=> CTP. ATP + UTP + Ammonia <=> ADP + Orthophosphate + CTP (R00571, EC 6.3.4.2). Catalysed by CTP synthase: 105335246. Alternatively: ATP + UTP + L-Glutamine + H2O <=> ADP + Orthophosphate + CTP + L-Glutamate (R00573, EC 6.3.4.2). Catalysed by CTP synthase: 105335246.
4) CTP <=> CDP. ATP + CDP <=> ADP + CTP (R00570, EC 2.7.4.6). Catalysed by nucleoside-diphosphate kinase: 105341901, 105343795, 105346431, 117686725; adenylate/nucleoside-diphosphate kinase: 105318231.

Reaction sequence 29
1) Tetrahydrofolate <=> 5,10-Methylenetetrahydrofolate. 5,10-Methylenetetrahydrofolate + Glycine + H2O <=> Tetrahydrofolate + L-Serine (R00945, EC 2.1.2.1). Catalysed by glycine hydroxymethyltransferase: 105323187, 105333843.
2) 5,10-Methylenetetrahydrofolate <=> 5,10-Methenyltetrahydrofolate. 5,10-Methylenetetrahydrofolate + NADP+ <=> 5,10-Methenyltetrahydrofolate + NADPH (R01220, EC 1.5.1.5). Catalysed by methylenetetrahydrofolate dehydrogenase (NADP+) / methenyltetrahydrofolate cyclohydrolase / formyltetrahydrofolate synthetase: 105345937. Alternatively: 5,10-Methylenetetrahydrofolate + NAD+ <=> 5,10-Methenyltetrahydrofolate + NADH (R01218, EC 1.5.1.15). Catalysed by methylenetetrahydrofolate dehydrogenase(NAD+) / 5,10-methenyltetrahydrofolate cyclohydrolase: 105336517.
3) 5,10-Methenyltetrahydrofolate <=> 10-Formyltetrahydrofolate. 5,10-Methenyltetrahydrofolate + H2O <=> 10-Formyltetrahydrofolate + H+ (R01655, EC 3.5.4.9). Catalysed by methylenetetrahydrofolate dehydrogenase (NADP+) / methenyltetrahydrofolate cyclohydrolase / formyltetrahydrofolate synthetase: 105345937; methylenetetrahydrofolate dehydrogenase(NAD+) / 5,10-methenyltetrahydrofolate cyclohydrolase: 105336517.
4) 10-Formyltetrahydrofolate <=> Tetrahydrofolate. Tetrahydrofolate + Formate + ATP <=> ADP + Orthophosphate + 10-Formyltetrahydrofolate (R00943, EC 6.3.4.3). Catalysed by methylenetetrahydrofolate dehydrogenase (NADP+) / methenyltetrahydrofolate cyclohydrolase / formyltetrahydrofolate synthetase: 105345937.

Reaction sequence 30
1) Pantothenate <=> D-4'-Phosphopantothenate. ATP + Pantothenate <=> ADP + D-4'-Phosphopantothenate (R03018, EC 2.7.1.33). Catalysed by type II pantothenate kinase: 105318949.
2) D-4'-Phosphopantothenate <=> (R)-4'-Phosphopantothenoyl-L-cysteine. ATP + D-4'-Phosphopantothenate + L-Cysteine <=> AMP + Diphosphate + (R)-4'-Phosphopantothenoyl-L-cysteine (R04230, EC 6.3.2.51). Catalysed by phosphopantothenate---cysteine ligase (ATP): 105342890.
3) (R)-4'-Phosphopantothenoyl-L-cysteine <=> Pantetheine 4'-phosphate. (R)-4'-Phosphopantothenoyl-L-cysteine <=> Pantetheine 4'-phosphate + CO2 (R03269, EC 4.1.1.36). Catalysed by phosphopantothenoylcysteine decarboxylase: 105320546.
4) Pantetheine 4'-phosphate <=> Dephospho-CoA. ATP + Pantetheine 4'-phosphate <=> Diphosphate + Dephospho-CoA (R03035, EC 2.7.7.3). Catalysed by phosphopantetheine adenylyltransferase / dephospho-CoA kinase: 105324980.
5) Dephospho-CoA <=> CoA. ATP + Dephospho-CoA <=> ADP + CoA (R00130, EC 2.7.1.24). Catalysed by phosphopantetheine adenylyltransferase / dephospho-CoA kinase: 105324980.

Reaction sequence 31
1) Palmitoyl-CoA <=> 3-Dehydrosphinganine. Palmitoyl-CoA + L-Serine <=> 3-Dehydrosphinganine + CoA + CO2 (R01281, EC 2.3.1.50). Catalysed by serine palmitoyltransferase: 105318166, 105318204, 105324314, 105330505.
2) 3-Dehydrosphinganine <=> Sphinganine. Sphinganine + NADP+ <=> 3-Dehydrosphinganine + NADPH + H+ (R02978, EC 1.1.1.102). Catalysed by 3-dehydrosphinganine reductase: 105344976.
3) Sphinganine <=> Dihydroceramide. Acyl-CoA + Sphinganine <=> CoA + Dihydroceramide (R06517, EC 2.3.1.291). Catalysed by sphingoid base N-palmitoyltransferase: 105332957, 105335972, 117683888.
4) Dihydroceramide <=> N-Acylsphingosine. Dihydroceramide + 2 Ferrocytochrome b5 + Oxygen + 2 H+ <=> N-Acylsphingosine + 2 Ferricytochrome b5 + 2 H2O (R06519, EC 1.14.19.17). Catalysed by sphingolipid 4-desaturase/C4-monooxygenase: 105320205, 105325194.
5) N-Acylsphingosine <=> Sphingosine. N-Acylsphingosine + H2O <=> Fatty acid + Sphingosine (R01494, EC 3.5.1.23). Catalysed by acid ceramidase: 105334663; neutral ceramidase: 105347438.

Reaction sequence 32
1) (Glc)3 (GlcNAc)2 (Man)9 (Asn)1 <=> (Glc)2 (GlcNAc)2 (Man)9 (Asn)1. H2O + G00009 <=> beta-D-Glucose + G00171 (R05979, EC 3.2.1.106). Catalysed by mannosyl-oligosaccharide glucosidase: 105331294.
2) (Glc)2 (GlcNAc)2 (Man)9 (Asn)1 <=> (Glc)1 (GlcNAc)2 (Man)9 (Asn)1. H2O + G00171 <=> D-Glucose + G00010 (R05980, EC 3.2.1.207). Catalysed by mannosyl-oligosaccharide alpha-1,3-glucosidase: 105328488.
3) (Glc)1 (GlcNAc)2 (Man)9 (Asn)1 <=> (GlcNAc)2 (Man)9 (Asn)1. H2O + G00010 <=> D-Glucose + G00011 (R05981, EC 3.2.1.207). Catalysed by mannosyl-oligosaccharide alpha-1,3-glucosidase: 105328488.
4) (GlcNAc)2 (Man)9 (Asn)1 <=> (GlcNAc)2 (Man)8 (Asn)1. H2O + G00011 <=> D-Mannose + G10694 (R06722, EC 3.2.1.209). Catalysed by endoplasmic reticulum Man9GlcNAc2 1,2-alpha-mannosidase: 105334865.
5) (GlcNAc)2 (Man)8 (Asn)1 <=> (GlcNAc)2 (Man)5 (Asn)1. G10694 + 3 H2O <=> G00012 + 3 D-Mannose (R12479, EC 3.2.1.113). Catalysed by mannosyl-oligosaccharide alpha-1,2-mannosidase: 105330001.

Reaction sequence 33 (genes listed for only part of it)
1) Keratan sulfate <=> (Gal)2 (GlcNAc)2 (S)3. Reaction R07805. No gene is listed for this step.
2) (Gal)2 (GlcNAc)2 (S)3 <=> (Gal)2 (GlcNAc)2 (S)2. G01945 + H2O <=> G01977 + Sulfate (R07806, EC 3.1.6.4). Catalysed by N-acetylgalactosamine-6-sulfatase: 105348100.
3) (Gal)2 (GlcNAc)2 (S)2 <=> (Gal)1 (GlcNAc)2 (S)2. G01977 + H2O <=> G13073 + D-Galactose (R07807, EC 3.2.1.23). Catalysed by beta-galactosidase: 105340763.
4) (Gal)1 (GlcNAc)2 (S)2 <=> (Gal)1 (GlcNAc)2 (S)1. G13073 + H2O <=> G13074 + Sulfate (R07808, EC 3.1.6.14). Catalysed by N-acetylglucosamine-6-sulfatase: 105333379.
5) (Gal)1 (GlcNAc)2 (S)1 <=> (Gal)1 (GlcNAc)1 (S)1. G13074 + H2O <=> G01391 + N-Acetyl-D-glucosamine (R07809, EC 3.2.1.52). Catalysed by hexosaminidase: 105320156, 105320220, 105324557, 105324935, 105325215, 105325216, 105327085, 105331402, 105332068, 105343585, 105346729, 105348455, 117687051, 117688100, 136276629.
* Alternative to steps 4-5: (Gal)1 (GlcNAc)2 (S)2 <=> (Gal)1 (GlcNAc)1 (S)1. G13073 + H2O <=> G01391 + N-Acetyl-D-glucosamine 6-sulfate (R07810, EC 3.2.1.52). Catalysed by hexosaminidase: 105320156, 105320220, 105324557, 105324935, 105325215, 105325216, 105327085, 105331402, 105332068, 105343585, 105346729, 105348455, 117687051, 117688100, 136276629.

Reaction sequence 34
1) GTP <=> (8S)-3',8-Cyclo-7,8-dihydroguanosine 5'-triphosphate. GTP + S-Adenosyl-L-methionine + Reduced acceptor <=> (8S)-3',8-Cyclo-7,8-dihydroguanosine 5'-triphosphate + 5'-Deoxyadenosine + L-Methionine + Acceptor (R09394, EC 4.1.99.22). Catalysed by GTP 3',8-cyclase / cyclic pyranopterin monophosphate synthase: 105342968.
2) (8S)-3',8-Cyclo-7,8-dihydroguanosine 5'-triphosphate <=> Precursor Z. (8S)-3',8-Cyclo-7,8-dihydroguanosine 5'-triphosphate + H2O <=> Precursor Z + Diphosphate (R11372, EC 4.6.1.17). Catalysed by cyclic pyranopterin monophosphate synthase: 105328271; GTP 3',8-cyclase / cyclic pyranopterin monophosphate synthase: 105342968.
3) Precursor Z <=> Molybdopterin. Precursor Z + 2 Thiocarboxy-[sulfur-carrier protein] <=> Molybdopterin + 2 Sulfur-carrier protein (R09395, EC 2.8.1.12). Catalysed by molybdopterin synthase catalytic subunit: 105321186.
4) Molybdopterin <=> Adenylated molybdopterin. ATP + Molybdopterin <=> Diphosphate + Adenylated molybdopterin (R09726, EC 2.7.7.75). Catalysed by gephyrin: 105339552.
5) Adenylated molybdopterin <=> Molybdoenzyme molybdenum cofactor. Adenylated molybdopterin + Molybdate <=> Molybdoenzyme molybdenum cofactor + AMP + H2O (R09735, EC 2.10.1.1). Catalysed by gephyrin: 105339552.

Reaction sequence 35
1) GMP <=> Guanosine. GMP + H2O <=> Guanosine + Orthophosphate (R01227, EC 3.1.3.5). Catalysed by 5'-nucleotidase: 105325061, 105337745, 105338653, 105345957; 5'-nucleotidase: 105324749, 105343050, 105348905, 117692106, 136269780.
2) Guanosine <=> Guanine. Guanosine + Orthophosphate <=> Guanine + alpha-D-Ribose 1-phosphate (R02147, EC 2.4.2.1). Catalysed by purine-nucleoside phosphorylase: 105321089, 105330190, 105335030; purine-nucleoside/S-methyl-5'-thioadenosine phosphorylase / adenosine deaminase: 105319329.
3) Guanine <=> Xanthine. Guanine + H2O <=> Xanthine + Ammonia (R01676, EC 3.5.4.3). Catalysed by guanine deaminase: 105345833.
4) Xanthine <=> Urate. Reaction R02103 (105320492, 105320513, 105320852, 105322104, 105338956), as in step 7 of reaction sequence 13. Alternatively: Reaction R02107 (105320492, 105320513, 105320852, 105322104, 105338956), as in step 7 of reaction sequence 13.

Reaction sequence 36
1) Pregnenolone <=> 17alpha-Hydroxypregnenolone. Pregnenolone + [Reduced NADPH---hemoprotein reductase] + Oxygen <=> 17alpha-Hydroxypregnenolone + [Oxidized NADPH---hemoprotein reductase] + H2O (R03783, EC 1.14.14.19). Catalysed by steroid 17alpha-monooxygenase / 17alpha-hydroxyprogesterone deacetylase: 105337314.
2) 17alpha-Hydroxypregnenolone <=> Dehydroepiandrosterone. 17alpha-Hydroxypregnenolone + [Reduced NADPH---hemoprotein reductase] + Oxygen <=> Dehydroepiandrosterone + Acetate + [Oxidized NADPH---hemoprotein reductase] + H2O (R08517, EC 1.14.14.32). Catalysed by steroid 17alpha-monooxygenase / 17alpha-hydroxyprogesterone deacetylase: 105337314.
3) Dehydroepiandrosterone <=> Androstenedione. Dehydroepiandrosterone + NAD+ <=> Androstenedione + NADH + H+ (R01837, EC 1.1.1.145, 5.3.3.1). Catalysed by 3beta-hydroxy-Delta5-steroid dehydrogenase / steroid Delta-isomerase: 105321517, 105332656.
4) Androstenedione <=> Testosterone. Testosterone + NAD+ <=> Androstenedione + NADH + H+ (R01836, EC 1.1.1.239). Catalysed by 17beta-estradiol 17-dehydrogenase / 3alpha(17beta)-hydroxysteroid dehydrogenase (NAD+): 105320727, 105342689; 17beta-estradiol 17-dehydrogenase / all-trans-retinol dehydrogenase (NAD+) / 3alpha(17beta)-hydroxysteroid dehydrogenase (NAD+): 105342862; 17beta-estradiol 17-dehydrogenase / 3alpha(17beta)-hydroxysteroid dehydrogenase (NAD+) / 3-oxoacyl-[acyl-carrier protein] reductase alpha subunit: 105330728.
5) Testosterone <=> Dihydrotestosterone. Dihydrotestosterone + NADP+ <=> Testosterone + NADPH + H+ (R02497, EC 1.3.1.22). Catalysed by 3-oxo-5-alpha-steroid 4-dehydrogenase 1: 105342922, 105347041, 117690349; 3-oxo-5-alpha-steroid 4-dehydrogenase 2: 105320402; 3-oxo-5-alpha-steroid 4-dehydrogenase 3 / polyprenol reductase: 105321676.

Reaction sequence 37
1) L-Methionine <=> S-Adenosyl-L-methionine. Orthophosphate + Diphosphate + S-Adenosyl-L-methionine <=> ATP + L-Methionine + H2O (R00177, EC 2.5.1.6). Catalysed by S-adenosylmethionine synthetase: 105331483, 105333126, 105333154, 105340424.
2) S-Adenosyl-L-methionine <=> S-Adenosyl-L-homocysteine. S-Adenosyl-L-methionine + DNA cytosine <=> S-Adenosyl-L-homocysteine + 5-Methylcytosine in DNA (R04858, EC 2.1.1.37). Catalysed by DNA (cytosine-5)-methyltransferase 1: 105330054.
3) S-Adenosyl-L-homocysteine <=> L-Homocysteine. S-Adenosyl-L-homocysteine + H2O <=> Adenosine + L-Homocysteine (R00192, EC 3.13.2.1). Catalysed by adenosylhomocysteinase: 105317162, 105326266.
4) L-Serine + L-Homocysteine <=> L-Cystathionine. L-Serine + L-Homocysteine <=> L-Cystathionine + H2O (R01290, EC 4.2.1.22). Catalysed by cystathionine beta-synthase: 105336612.

Reaction sequence 38
1) IMP <=> N6-(1,2-Dicarboxyethyl)-AMP. GTP + IMP + L-Aspartate <=> GDP + Orthophosphate + N6-(1,2-Dicarboxyethyl)-AMP (R01135, EC 6.3.4.4). Catalysed by adenylosuccinate synthase: 105319827.
2) N6-(1,2-Dicarboxyethyl)-AMP <=> AMP. N6-(1,2-Dicarboxyethyl)-AMP <=> Fumarate + AMP (R01083, EC 4.3.2.2). Catalysed by adenylosuccinate lyase: 105324978.
3) AMP => ADP. ATP + AMP <=> 2 ADP (R00127, EC 2.7.4.3). Catalysed by adenylate kinase: 105319542, 105347819, 105348169; adenylate kinase: 105317172; adenylate/nucleoside-diphosphate kinase: 105318231. Alternatively: Nucleoside triphosphate + AMP <=> NDP + ADP (R00333, EC 2.7.4.10). Catalysed by nucleoside-triphosphate--adenylate kinase: 105330382.
4) ADP <=> ATP. ATP + NDP <=> ADP + Nucleoside triphosphate (R00331, EC 2.7.4.6). Catalysed by nucleoside-diphosphate kinase: 105341901, 105343795, 105346431, 117686725; adenylate/nucleoside-diphosphate kinase: 105318231.

Reaction sequence 39
1) 1-Phosphatidyl-D-myo-inositol <=> 1-Phosphatidyl-1D-myo-inositol 4-phosphate. ATP + 1-Phosphatidyl-D-myo-inositol <=> ADP + 1-Phosphatidyl-1D-myo-inositol 4-phosphate (R03361, EC 2.7.1.67). Catalysed by phosphatidylinositol 4-kinase A: 105329971, 117692496; phosphatidylinositol 4-kinase type 2: 105322651; phosphatidylinositol 4-kinase B: 105341855.
2) 1-Phosphatidyl-1D-myo-inositol 4-phosphate <=> 1-Phosphatidyl-D-myo-inositol 4,5-bisphosphate. ATP + 1-Phosphatidyl-1D-myo-inositol 4-phosphate <=> ADP + 1-Phosphatidyl-D-myo-inositol 4,5-bisphosphate (R03469, EC 2.7.1.68). Catalysed by 1-phosphatidylinositol-4-phosphate 5-kinase: 105337303; phosphatidylinositol-4-phosphate 5-kinase-like protein 1: 105321057.
3) 1-Phosphatidyl-D-myo-inositol 4,5-bisphosphate <=> D-myo-Inositol 1,4,5-trisphosphate. 1-Phosphatidyl-D-myo-inositol 4,5-bisphosphate + H2O <=> D-myo-Inositol 1,4,5-trisphosphate + 1,2-Diacyl-sn-glycerol (R03435, EC 3.1.4.11). Catalysed by phosphatidylinositol phospholipase C, gamma-1: 105340725; phosphatidylinositol phospholipase C, delta: 105342681; phosphatidylinositol phospholipase C, beta: 105335651, 105343409; phosphatidylinositol phospholipase C, epsilon: 105331084, 117690561.
4) D-myo-Inositol 1,4,5-trisphosphate <=> 1D-myo-Inositol 1,3,4,5-tetrakisphosphate. ATP + D-myo-Inositol 1,4,5-trisphosphate <=> ADP + 1D-myo-Inositol 1,3,4,5-tetrakisphosphate (R03433, EC 2.7.1.127). Catalysed by 1D-myo-inositol-triphosphate 3-kinase: 105335845, 105336889.

Reaction sequence 40
1) 1D-myo-Inositol 1,3,4,5-tetrakisphosphate <=> 1D-myo-Inositol 1,3,4-trisphosphate. 1D-myo-Inositol 1,3,4,5-tetrakisphosphate + H2O <=> 1D-myo-Inositol 1,3,4-trisphosphate + Orthophosphate (R03430, EC 3.1.3.56). Catalysed by inositol polyphosphate 5-phosphatase INPP5A: 105335996; inositol polyphosphate 5-phosphatase INPP5J/K: 105322893.
2) 1D-myo-Inositol 1,3,4-trisphosphate <=> D-myo-Inositol 3,4-bisphosphate. 1D-myo-Inositol 1,3,4-trisphosphate + H2O <=> D-myo-Inositol 3,4-bisphosphate + Orthophosphate (R03427, EC 3.1.3.57). Catalysed by inositol polyphosphate 1-phosphatase: 105347500.
3) D-myo-Inositol 3,4-bisphosphate <=> 1D-myo-Inositol 3-phosphate. D-myo-Inositol 3,4-bisphosphate + H2O <=> 1D-myo-Inositol 3-phosphate + Orthophosphate (R04372, EC 3.1.3.66). Catalysed by inositol polyphosphate-4-phosphatase: 105321544.
4) 1D-myo-Inositol 3-phosphate <=> myo-Inositol. 1D-myo-Inositol 3-phosphate + H2O <=> myo-Inositol + Orthophosphate (R01187, EC 3.1.3.25). Catalysed by myo-inositol-1(or 4)-monophosphatase: 105321301.

Reaction sequence 41
1) [Protein]-L-serine <=> (Xyl)1 (Ser)1. UDP-D-xylose + [Protein]-L-serine <=> UDP + G00154 (R05925, EC 2.4.2.26). Catalysed by protein xylosyltransferase: 105346131, 117684292.
2) (Xyl)1 (Ser)1 <=> (Gal)1 (Xyl)1 (Ser)1. UDP-D-galactose + G00154 <=> UDP + G00155 (R05926, EC 2.4.1.133). Catalysed by xylosylprotein 4-beta-galactosyltransferase: 105349030.
3) (Gal)1 (Xyl)1 (Ser)1 <=> (Gal)2 (Xyl)1 (Ser)1. UDP-D-galactose + G00155 <=> UDP + G00156 (R05927, EC 2.4.1.134). Catalysed by galactosylxylosylprotein 3-beta-galactosyltransferase: 105340554.
4) (Gal)2 (Xyl)1 (Ser)1 <=> (Gal)2 (GlcA)1 (Xyl)1 (Ser)1. UDP-D-glucuronate + G00156 <=> UDP + G00157 (R05928, EC 2.4.1.135). Catalysed by galactosylgalactosylxylosylprotein 3-beta-glucuronosyltransferase 3: 105326288.

Reaction sequence 42 (genes listed for only part of it)
1) L-Histidine <=> Urocanate. L-Histidine <=> Urocanate + Ammonia (R01168, EC 4.3.1.3). Catalysed by histidine ammonia-lyase: 105320511.
2) Urocanate <=> 4-Imidazolone-5-propanoate. 4-Imidazolone-5-propanoate <=> Urocanate + H2O (R02914, EC 4.2.1.49). Catalysed by urocanate hydratase: 105328189.
3) 4-Imidazolone-5-propanoate <=> N-Formimino-L-glutamate. 4-Imidazolone-5-propanoate + H2O <=> N-Formimino-L-glutamate (R02288, EC 3.5.2.7). Catalysed by imidazolonepropionase: 105323575.
4) N-Formimino-L-glutamate <=> N-Formyl-L-glutamate. Reaction R02286. No gene is listed for this step.
5) N-Formyl-L-glutamate <=> L-Glutamate. Reaction R00525. No gene is listed for this step.
* Alternative to steps 4-5: N-Formimino-L-glutamate <=> L-Glutamate. 5-Formiminotetrahydrofolate + L-Glutamate <=> Tetrahydrofolate + N-Formimino-L-glutamate (R02287, EC 2.1.2.5). Catalysed by glutamate formiminotransferase / formiminotetrahydrofolate cyclodeaminase: 105334085.

Reaction sequence 43
1) Glycine + Lipoylprotein <=> [Protein]-S8-aminomethyldihydrolipoyllysine + CO2 (R03425, EC 1.4.4.2). Catalysed by glycine cleavage system P protein (glycine dehydrogenase): 105333668.
2) [Protein]-S8-aminomethyldihydrolipoyllysine + Tetrahydrofolate <=> Dihydrolipoylprotein + 5,10-Methylenetetrahydrofolate + Ammonia (R04125, EC 2.1.2.10). Catalysed by glycine cleavage system T protein (aminomethyltransferase): 105333231, 117685666.
3) Dihydrolipoylprotein <=> Lipoylprotein. Dihydrolipoylprotein + NAD+ <=> Lipoylprotein + NADH + H+ (R03815, EC 1.8.1.4). Catalysed by dihydrolipoyl dehydrogenase: 105339502.
4) From the substrate of step 2: Glycine + Tetrahydrofolate <=> Ammonia + 5,10-Methylenetetrahydrofolate. Glycine + Tetrahydrofolate + NAD+ <=> 5,10-Methylenetetrahydrofolate + Ammonia + CO2 + NADH + H+ (R01221, EC 1.4.1.27). Catalysed by glycine cleavage system P protein (glycine dehydrogenase): 105333668; dihydrolipoyl dehydrogenase: 105339502; glycine cleavage system T protein (aminomethyltransferase): 105333231, 117685666; glycine cleavage system H protein: 105338616.

Reaction sequence 44
1) D-Galactose <=> alpha-D-Galactose (R10619, EC 5.1.3.3). Catalysed by aldose 1-epimerase: 105318439, 105323106, 105339245, 105339247, 105340365, 105343230, 105344593.
2) alpha-D-Galactose <=> alpha-D-Galactose 1-phosphate. ATP + alpha-D-Galactose <=> ADP + alpha-D-Galactose 1-phosphate (R01092, EC 2.7.1.6). Catalysed by galactokinase: 105322218.
3) alpha-D-Galactose 1-phosphate + UDP-glucose <=> UDP-alpha-D-galactose + D-Glucose 1-phosphate. UDP-glucose + alpha-D-Galactose 1-phosphate <=> D-Glucose 1-phosphate + UDP-alpha-D-galactose (R00955, EC 2.7.7.12). Catalysed by UDPglucose--hexose-1-phosphate uridylyltransferase: 105326607.
4) UDP-alpha-D-galactose <=> UDP-glucose. UDP-glucose <=> UDP-alpha-D-galactose (R00291, EC 5.1.3.2). Catalysed by UDP-glucose 4-epimerase: 105321632.

Reaction sequence 45
1) Acetyl-CoA <=> Malonyl-CoA. ATP + Acetyl-CoA + HCO3- <=> ADP + Orthophosphate + Malonyl-CoA (R00742, EC 6.4.1.2). Catalysed by acetyl-CoA carboxylase / biotin carboxylase 1: 105326240, 105343342.
2) Malonyl-CoA <=> Malonyl-[acyl-carrier protein]. Malonyl-CoA + Acyl-carrier protein <=> CoA + Malonyl-[acyl-carrier protein] (R01626, EC 2.3.1.39, 2.3.1.85). Catalysed by [acyl-carrier-protein] S-malonyltransferase: 105317687; fatty acid synthase, animal type: 105318687, 105334039, 105338805.
3) From the substrate of step 1: Acetyl-CoA <=> Acetyl-[acyl-carrier protein]. Acetyl-CoA + Acyl-carrier protein <=> CoA + Acetyl-[acyl-carrier protein] (R01624, EC 2.3.1.85). Catalysed by fatty acid synthase, animal type: 105318687, 105334039, 105338805.
4) Acetyl-[acyl-carrier protein] + Malonyl-[acyl-carrier protein] <=> Acetoacetyl-[acp]. Reaction R04355 (105318687, 105334039, 105338805, 105333760), as in step 1 of reaction sequence 1.

This pathway is Metabolic pathways - Magallana gigas (Pacific oyster).
KEGG pathway crg01100
